Citric Acid Cycle in an organism or community that the file does not name
Subsystem of 892 (emmaatlls/git_repository_emma), a genome-scale metabolic model of an organism or community that the file does not name. It holds 13 reactions and 23 genes.
The model file names no subsystems; reactions are grouped by the subsystem or pathway that their identifiers have in BiGG, VMH, KEGG or MetaCyc, so a group may be only a fragment of its pathway.

1. Oxoglutarate dehydrogenase (dihydrolipoamide S-succinyltransferase), EC 2.3.1.61
   CoA + S Succinyldihydrolipoamide -> Dihydrolipoamide + Succinyl-CoA  (cytosol)
   Genes: OIDAAP_03918
   MetaNetX MNXR95656

2. Succinyl-CoA synthetase (ADP-forming), EC 6.2.1.5
   ATP + CoA + Succinate <-> ADP + Phosphate + Succinyl-CoA  (cytosol)
   Genes: OIDAAP_03915 or OIDAAP_03916 or (OIDAAP_03915 and OIDAAP_03916)
   Rhea 17661, 17662; KEGG R00405; MetaNetX MNXR104635

3. Fumarate reductase, EC 1.3.99.1
   2-Demethylmenaquinol 8 + Fumarate -> 2-Demethylmenaquinone 8 + Succinate  (cytosol)
   MetaNetX MNXR99639

4. Fumarase, EC 4.2.1.2
   Fumarate + H2O <-> L-Malate  (cytosol)
   Genes: OIDAAP_02717 or OIDAAP_05318 or OIDAAP_06132
   Rhea 12460, 12461; KEGG R01082; MetaNetX MNXR99705

5. Malate dehydrogenase, EC 1.1.1.299, 1.1.1.37
   L-Malate + NAD+ <-> H+ + NADH + Oxaloacetate  (cytosol)
   Genes: OIDAAP_03914 or OIDAAP_06133
   Rhea 21432, 21433; KEGG R00342; MetaNetX MNXR101439

6. Citrate synthase, EC 2.3.3.1, 2.3.3.16, 2.3.3.3
   Acetyl-CoA + H2O + Oxaloacetate -> Citrate + CoA + H+  (cytosol)
   Genes: OIDAAP_05871 or OIDAAP_05872 or OIDAAP_06125 or OIDAAP_06428
   Rhea 16845, 16846; KEGG R00351; MetaNetX MNXR96920

7. Aconitate hydratase, EC 4.2.1.3
   Citrate <-> Isocitrate  (cytosol)
   Genes: OIDAAP_03705 or OIDAAP_06219
   Rhea 10336, 10337; KEGG R01324; MetaNetX MNXR95384

8. Aconitase (half-reaction B, Isocitrate hydro-lyase), EC 4.2.1.3
   Cis-Aconitate + H2O <-> Isocitrate  (cytosol)
   Genes: OIDAAP_03705 or OIDAAP_06219
   Rhea 22144, 22145; KEGG R01900; MetaNetX MNXR95387

9. Isocitrate dehydrogenase (NADP), EC 1.1.1.42
   Isocitrate + NADP+ <-> 2-Oxoglutarate + CO2 + NADPH  (cytosol)
   Genes: OIDAAP_01786 or OIDAAP_05427
   Rhea 19629, 19630; KEGG R00267; MetaNetX MNXR100781

10. 2-Oxogluterate dehydrogenase, EC 1.2.1.52, 1.2.4.2, 1.8.1.4, 2.3.1.61
   2-Oxoglutarate + CoA + NAD+ -> CO2 + NADH + Succinyl-CoA  (cytosol)
   Genes: OIDAAP_02649 or OIDAAP_02966 or (OIDAAP_03917 and OIDAAP_03918) or (OIDAAP_02649 and OIDAAP_03917 and OIDAAP_03918) or (OIDAAP_02966 and OIDAAP_03917 and OIDAAP_03918)
   Rhea 27786, 27787; KEGG R08549; MetaNetX MNXR95655

11. 2 oxoglutarate decarboxylase, EC 4.1.1.71
   2-Oxoglutarate + H+ -> CO2 + Succinic semialdehyde  (cytosol)
   Genes: OIDAAP_02612
   Rhea 10524, 10525; KEGG R00272; MetaNetX MNXR102243

12. Aconitase (half-reaction A, Citrate hydro-lyase), EC 4.2.1.3
   Citrate <-> Cis-Aconitate + H2O  (cytosol)
   Genes: OIDAAP_03705 or OIDAAP_06219
   Rhea 10228, 10229; KEGG R01325; MetaNetX MNXR95386

13. Citrate lyase, EC 4.1.3.6
   Citrate -> Acetate + Oxaloacetate  (cytosol)
   Genes: OIDAAP_03780 or OIDAAP_03808 or OIDAAP_05684
   Rhea 10760, 10761; KEGG R00362; MetaNetX MNXR96731

Genes: OIDAAP_03705, OIDAAP_06219, OIDAAP_02649, OIDAAP_02966, OIDAAP_03917, OIDAAP_03918, OIDAAP_03780, OIDAAP_03808, OIDAAP_05684, OIDAAP_05871, OIDAAP_05872, OIDAAP_06125, OIDAAP_06428, OIDAAP_02717, OIDAAP_05318, OIDAAP_06132, OIDAAP_01786, OIDAAP_05427, OIDAAP_03914, OIDAAP_06133, OIDAAP_02612, OIDAAP_03915, OIDAAP_03916